Aminosugar metabolism in Streptococcus pneumoniae SPAR55
Subsystem of AGORA2 Streptococcus pneumoniae SPAR55, a genome-scale metabolic model of Streptococcus pneumoniae SPAR55, version 2.01. It holds 13 reactions and 17 genes.

1. N-Acetylneuraminate lyase, EC 4.1.3.3
   N-acetylneuraminate -> N-acetyl-D-mannosamine + Pyruvate  (cytosol)
   Genes: SPAR55_RS09090 or SPAR55_RS11115

2. N-Acetyl-D-Mannosamine Kinase, EC 2.7.1.60
   N-acetyl-D-mannosamine + ATP -> N-acetyl-D-mannosamine 6-phosphate(2-) + ADP + H+  (cytosol)
   Genes: SPAR55_RS11110 or SPAR55_RS14350 or SPAR55_RS09065

3. N-acetylmannosamine 6-phosphate epimerase, EC 5.1.3.9
   N-acetyl-D-mannosamine 6-phosphate(2-) <-> N-acetyl-D-glucosamine 6-phosphate(2-)  (cytosol)
   Genes: SPAR55_RS11155

4. N-Acetylglucosamine-6-Phosphate Deacetylase, EC 3.5.1.25
   N-acetyl-D-glucosamine 6-phosphate(2-) + H2O -> Acetate + D-Glucosamine 6-phosphate  (cytosol)
   Genes: SPAR55_RS13110

5. Glucosamine-6-Phosphate Deaminase, EC 3.5.99.6
   D-Glucosamine 6-phosphate + H2O -> D-Fructose 6-phosphate + Ammonium  (cytosol)
   Genes: SPAR55_RS09455

6. Glutamine-Fructose-6-Phosphate Transaminase, EC 2.6.1.16
   D-Fructose 6-phosphate + L-glutamine -> D-Glucosamine 6-phosphate + L-glutamate  (cytosol)
   Genes: 1159211.3.214.peg

7. Hexosaminidase, EC 3.2.1.52
   N,N-diacetylchitobiose + H2O <-> 2 N-acetyl-D-glucosamine  (cytosol)
   Genes: SPAR55_RS13770

8. CMP Sialic Acid Synthase, EC 2.7.7.43
   N-acetylneuraminate + CTP -> CMP-N-acetyl-beta-neuraminate(2-) + Diphosphate  (cytosol)
   Genes: SPAR55_RS09560

9. UDP-N-Acetylglucosamine Diphosphorylase, EC 2.7.7.23
   N-Acetyl-D-glucosamine 1-phosphate + H+ + UTP -> Diphosphate + UDP-N-acetyl-alpha-D-glucosamine(2-)  (cytosol)
   Genes: 1159211.3.940_5_4.peg

10. UDP-N-acetylglucosamine 2-epimerase, EC 5.1.3.14
   UDP-N-acetyl-alpha-D-glucosamine(2-) <-> UDP-N-acetyl-D-mannosamine  (cytosol)

11. beta-1,4-N-acetylmannosaminyltransferase, EC 2.4.1.187
   UDP-N-acetyl-D-mannosamine + Undecaprenyl diphospho N-acetyl-glucosamine <-> N-Acetyl-beta-D-mannosaminyl-1,4-N-acetyl-D- glucosaminyldiphosphoundecaprenol + H+ + UDP  (cytosol)

12. UDP-N-Acetylglucosamine 4-Epimerase, EC 5.1.3.7
   UDP-N-acetyl-alpha-D-glucosamine(2-) <-> UDP-N-acetyl-D-galactosamine(2-)  (cytosol)
   Genes: SPAR55_RS10300 or SPAR55_RS11815 or SPAR55_RS12000

13. UDP-N-acetylglucosamine 1-carboxyvinyltransferase (EC 2.5.1.7)
   Phosphoenolpyruvate + UDP-N-acetyl-alpha-D-glucosamine(2-) <-> phosphate + UDP-N-acetyl-3-O-(1-carboxyvinyl)-D-glucosamine  (cytosol)
   Genes: SPAR55_RS12605 or SPAR55_RS10685